Cardiolipin Biosynthesis CL(8:0/10:0/i-17:0/i-18:0) (SMP0670672)

Organism: Rattus norvegicus
Category: Metabolite Pathway / Metabolic
Propagated by homology from SMP0228479

Summary:
Cardiolipin (CL) is an important component of the inner mitochondrial membrane where it constitutes about 20% of the total lipid composition. It is essential for the optimal function of numerous enzymes that are involved in mitochondrial energy metabolism (Wikipedia). Cardiolipin biosynthesis occurs mainly in the mitochondria, but there also exists an alternative synthesis route for CDP-diacylglycerol that takes place in the endoplasmic reticulum. This second route may supplement this pathway. All membrane-localized enzymes are coloured dark green in the image. First, dihydroxyacetone phosphate (or glycerone phosphate) from glycolysis is used by the cytosolic enzyme glycerol-3-phosphate dehydrogenase [NAD(+)] to synthesize sn-glycerol 3-phosphate. Second, the mitochondrial outer membrane enzyme glycerol-3-phosphate acyltransferase esterifies an acyl-group to the sn-1 position of sn-glycerol 3-phosphate to form 1-acyl-sn-glycerol 3-phosphate (lysophosphatidic acid or LPA). Third, the enzyme 1-acyl-sn-glycerol-3-phosphate acyltransferase converts LPA into phosphatidic acid (PA or 1,2-diacyl-sn-glycerol 3-phosphate) by esterifying an acyl-group to the sn-2 position of the glycerol backbone. PA is then transferred to the inner mitochondrial membrane to continue cardiolipin synthesis. Fourth, magnesium-dependent phosphatidate cytidylyltransferase catalyzes the conversion of PA into CDP-diacylglycerol. Fifth, CDP-diacylglycerol--glycerol-3-phosphate 3-phosphatidyltransferase synthesizes phosphatidylglycerophosphate (PGP). Sixth, phosphatidylglycerophosphatase and protein-tyrosine phosphatase dephosphorylates PGP to form phosphatidylglycerol (PG). Last, cardiolipin synthase catalyzes the synthesis of cardiolipin by transferring a phosphatidyl group from a second CDP-diacylglycerol to PG. It requires a divalent metal cation cofactor.

References:
PMID 15057822, PMID 22673903, PMID 15489334, PMID 15632090